A KEGG organism pathway
Organism: Asterias amurensis (Northern Pacific seastar) (Eukaryotes > Animals > other Deuterostomes > Echinoderms)
The steps and any description are KEGG's general ones. This genome's genes are matched to them by orthology.
Only part of this genome's gene assignments is listed here.

Reaction sequence 1:
1. Glycerone phosphate <=> D-Glyceraldehyde 3-phosphate. D-Glyceraldehyde 3-phosphate <=> Glycerone phosphate (R01015, EC 5.3.1.1). Catalysed by triosephosphate isomerase (TIM): 139950371.
2. D-Glyceraldehyde 3-phosphate <=> 3-Phospho-D-glyceroyl phosphate. D-Glyceraldehyde 3-phosphate + Orthophosphate + NAD+ <=> 3-Phospho-D-glyceroyl phosphate + NADH + H+ (R01061, EC 1.2.1.12). Catalysed by glyceraldehyde 3-phosphate dehydrogenase (phosphorylating): 139950596.
3. 3-Phospho-D-glyceroyl phosphate <=> 3-Phospho-D-glycerate. ATP + 3-Phospho-D-glycerate <=> ADP + 3-Phospho-D-glyceroyl phosphate (R01512, EC 2.7.2.3). Catalysed by phosphoglycerate kinase: 139936666.
4. 3-Phospho-D-glycerate <=> 2-Phospho-D-glycerate. 2-Phospho-D-glycerate <=> 3-Phospho-D-glycerate (R01518, EC 5.4.2.12). Catalysed by 2,3-bisphosphoglycerate-independent phosphoglycerate mutase: 139940373.
5. 2-Phospho-D-glycerate <=> Phosphoenolpyruvate. 2-Phospho-D-glycerate <=> Phosphoenolpyruvate + H2O (R00658, EC 4.2.1.11). Catalysed by enolase 1/2/3: 139950565; enolase 4: 139940677.
6. Phosphoenolpyruvate => Pyruvate. ATP + Pyruvate <=> ADP + Phosphoenolpyruvate (R00200, EC 2.7.1.40). Catalysed by pyruvate kinase: 139937763.

Reaction sequence 2:
1. Ammonia => Carbamoyl phosphate. 2 ATP + Ammonia + CO2 + H2O <=> 2 ADP + Orthophosphate + Carbamoyl phosphate (R00149, EC 6.3.4.16). Catalysed by carbamoyl-phosphate synthase (ammonia): 139939518.
2. Carbamoyl phosphate + L-Ornithine => L-Citrulline. Carbamoyl phosphate + L-Ornithine <=> Orthophosphate + L-Citrulline (R01398, EC 2.1.3.3). Catalysed by ornithine carbamoyltransferase: 139946753.
3. L-Citrulline + L-Aspartate => N-(L-Arginino)succinate. ATP + L-Citrulline + L-Aspartate <=> AMP + Diphosphate + N-(L-Arginino)succinate (R01954, EC 6.3.4.5). Catalysed by argininosuccinate synthase: 139948244.
4. N-(L-Arginino)succinate => L-Arginine + Fumarate. N-(L-Arginino)succinate <=> Fumarate + L-Arginine (R01086, EC 4.3.2.1). Catalysed by argininosuccinate lyase: 139938369.
5. L-Arginine => L-Ornithine + Urea. L-Arginine + H2O <=> L-Ornithine + Urea (R00551, EC 3.5.3.1). Catalysed by arginase: 139954025.

Reaction sequence 3:
1. D-Fructose 6-phosphate + D-Glyceraldehyde 3-phosphate <=> D-Erythrose 4-phosphate + D-Xylulose 5-phosphate (R01067, EC 2.2.1.1). Catalysed by transketolase: 139953806.
2. D-Erythrose 4-phosphate + D-Fructose 6-phosphate <=> Sedoheptulose 7-phosphate + D-Glyceraldehyde 3-phosphate. Sedoheptulose 7-phosphate + D-Glyceraldehyde 3-phosphate <=> D-Erythrose 4-phosphate + D-Fructose 6-phosphate (R08575, EC 2.2.1.2). Catalysed by transaldolase: 139939457.
3. Sedoheptulose 7-phosphate + D-Glyceraldehyde 3-phosphate <=> D-Ribose 5-phosphate + D-Xylulose 5-phosphate (R01641, EC 2.2.1.1). Catalysed by transketolase: 139953806.
4. D-Xylulose 5-phosphate <=> D-Ribulose 5-phosphate. D-Ribulose 5-phosphate <=> D-Xylulose 5-phosphate (R01529, EC 5.1.3.1). Catalysed by ribulose-phosphate 3-epimerase: 139937516.
5. D-Ribulose 5-phosphate <=> D-Ribose 5-phosphate. D-Ribose 5-phosphate <=> D-Ribulose 5-phosphate (R01056, EC 5.3.1.6). Catalysed by ribose 5-phosphate isomerase A: 139940965.

Reaction sequence 4:
1. 3-Phospho-D-glycerate <=> 3-Phosphonooxypyruvate. 3-Phospho-D-glycerate + NAD+ <=> 3-Phosphonooxypyruvate + NADH + H+ (R01513, EC 1.1.1.95). Catalysed by D-3-phosphoglycerate dehydrogenase / 2-oxoglutarate reductase: 139948625.
2. 3-Phosphonooxypyruvate <=> O-Phospho-L-serine. O-Phospho-L-serine + 2-Oxoglutarate <=> 3-Phosphonooxypyruvate + L-Glutamate (R04173, EC 2.6.1.52). Catalysed by phosphoserine aminotransferase: 139937481.
3. O-Phospho-L-serine => L-Serine. O-Phospho-L-serine + H2O <=> L-Serine + Orthophosphate (R00582, EC 3.1.3.3). Catalysed by phosphoserine phosphatase: 139938540.

Reaction sequence 5:
1. Oxaloacetate + Acetyl-CoA => Citrate. Citrate + CoA <=> Acetyl-CoA + H2O + Oxaloacetate (R00351, EC 2.3.3.1). Catalysed by citrate synthase: 139949088.
2. Citrate => Isocitrate. Citrate <=> cis-Aconitate + H2O (R01325, EC 4.2.1.3). Catalysed by aconitate hydratase: 139943912. Then: Isocitrate <=> cis-Aconitate + H2O (R01900, EC 4.2.1.3). Catalysed by aconitate hydratase: 139943912. Alternatively: Citrate <=> Isocitrate (R01324, EC 4.2.1.3). Catalysed by aconitate hydratase: 139943912.
3. Isocitrate => 2-Oxoglutarate. Isocitrate + NADP+ <=> Oxalosuccinate + NADPH + H+ (R01899, EC 1.1.1.42). Catalysed by isocitrate dehydrogenase: 139942840. Then: Oxalosuccinate <=> 2-Oxoglutarate + CO2 (R00268, EC 1.1.1.42). Catalysed by isocitrate dehydrogenase: 139942840. Alternatively: Isocitrate + NADP+ <=> 2-Oxoglutarate + CO2 + NADPH + H+ (R00267, EC 1.1.1.42). Catalysed by isocitrate dehydrogenase: 139942840.

Reaction sequence 6:
1. L-Serine + L-Homocysteine => L-Cystathionine. L-Serine + L-Homocysteine <=> L-Cystathionine + H2O (R01290, EC 4.2.1.22). Catalysed by cystathionine beta-synthase: 139951307, 139951311.
2. L-Cystathionine => L-Cysteine. L-Cystathionine + H2O <=> L-Cysteine + Ammonia + 2-Oxobutanoate (R01001, EC 4.4.1.1). Catalysed by cystathionine gamma-lyase: 139946166.

Reaction sequence 7 (genes listed for only part of it):
1. L-Glutamate => L-Glutamyl 5-phosphate. ATP + L-Glutamate <=> ADP + L-Glutamyl 5-phosphate (R00239, EC 2.7.2.11). Catalysed by delta-1-pyrroline-5-carboxylate synthetase: 139940724.
2. L-Glutamyl 5-phosphate => L-Glutamate 5-semialdehyde. L-Glutamate 5-semialdehyde + Orthophosphate + NADP+ <=> L-Glutamyl 5-phosphate + NADPH + H+ (R03313, EC 1.2.1.41). Catalysed by delta-1-pyrroline-5-carboxylate synthetase: 139940724.
3. L-Glutamate 5-semialdehyde => (S)-1-Pyrroline-5-carboxylate. L-Glutamate 5-semialdehyde <=> (S)-1-Pyrroline-5-carboxylate + H2O (R03314). Non-enzymatic.
4. (S)-1-Pyrroline-5-carboxylate => L-Proline. Reaction R01251.

Further reactions:
3-Methyl-2-oxobutanoic acid <=> L-Valine. L-Valine + 2-Oxoglutarate <=> 3-Methyl-2-oxobutanoic acid + L-Glutamate (R01214, EC 2.6.1.42). Catalysed by branched-chain amino acid aminotransferase: 139953967.
(S)-3-Methyl-2-oxopentanoic acid <=> L-Isoleucine. L-Isoleucine + 2-Oxoglutarate <=> (S)-3-Methyl-2-oxopentanoic acid + L-Glutamate (R02199, EC 2.6.1.42). Catalysed by branched-chain amino acid aminotransferase: 139953967.
L-Homocysteine => L-Methionine. 5-Methyltetrahydrofolate + L-Homocysteine <=> Tetrahydrofolate + L-Methionine (R00946, EC 2.1.1.13). Catalysed by 5-methyltetrahydrofolate--homocysteine methyltransferase: 139946954.
L-Glutamate => N-Acetyl-L-glutamate. Acetyl-CoA + L-Glutamate <=> CoA + N-Acetyl-L-glutamate (R00259, EC 2.3.1.1). Catalysed by N-acetylglutamate synthase: 139939991.
L-Threonine => 2-Oxobutanoate. L-Threonine <=> 2-Oxobutanoate + Ammonia (R00996, EC 4.3.1.19). Catalysed by threonine dehydratase: 139946003; L-serine/L-threonine ammonia-lyase: 139939073.
N-Acetylornithine => L-Ornithine. N-Acetylornithine + H2O <=> Acetate + L-Ornithine (R00669, EC 3.5.1.14). Catalysed by aminoacylase: 139950267.
D-Fructose 6-phosphate <=> D-Fructose 1,6-bisphosphate. ATP + D-Fructose 6-phosphate <=> ADP + D-Fructose 1,6-bisphosphate (R00756, EC 2.7.1.11). Catalysed by 6-phosphofructokinase 1: 139950192.
D-Fructose 1,6-bisphosphate <=> D-Glyceraldehyde 3-phosphate. D-Fructose 1,6-bisphosphate <=> Glycerone phosphate + D-Glyceraldehyde 3-phosphate (R01068, EC 4.1.2.13). Catalysed by fructose-bisphosphate aldolase, class I: 139938068.
Phenylpyruvate => L-Phenylalanine. L-Phenylalanine + 2-Oxoglutarate <=> Phenylpyruvate + L-Glutamate (R00694, EC 2.6.1.1). Catalysed by aspartate aminotransferase, cytoplasmic: 139940436; aspartate aminotransferase, mitochondrial: 139934610.
3-(4-Hydroxyphenyl)pyruvate => L-Tyrosine. L-Tyrosine + 2-Oxoglutarate <=> 3-(4-Hydroxyphenyl)pyruvate + L-Glutamate (R00734, EC 2.6.1.1). Catalysed by aspartate aminotransferase, cytoplasmic: 139940436; aspartate aminotransferase, mitochondrial: 139934610.
O-Acetyl-L-serine + Hydrogen sulfide => L-Cysteine. O-Acetyl-L-serine + Hydrogen sulfide <=> L-Cysteine + Acetate (R00897, EC 2.5.1.47). Catalysed by cysteine synthase: 139935481.
D-Ribose 5-phosphate => 5-Phospho-alpha-D-ribose 1-diphosphate. ATP + D-Ribose 5-phosphate <=> AMP + 5-Phospho-alpha-D-ribose 1-diphosphate (R01049, EC 2.7.6.1). Catalysed by ribose-phosphate pyrophosphokinase: 139935965.
Pyruvate => Oxaloacetate. ATP + Pyruvate + HCO3- <=> ADP + Orthophosphate + Oxaloacetate (R00344, EC 6.4.1.1). Catalysed by pyruvate carboxylase: 139941545.
L-Aspartate <=> Oxaloacetate. L-Aspartate + 2-Oxoglutarate <=> Oxaloacetate + L-Glutamate (R00355, EC 2.6.1.1). Catalysed by aspartate aminotransferase, cytoplasmic: 139940436; aspartate aminotransferase, mitochondrial: 139934610.
L-Aspartate => L-Asparagine. ATP + L-Aspartate + L-Glutamine + H2O <=> AMP + Diphosphate + L-Asparagine + L-Glutamate (R00578, EC 6.3.5.4). Catalysed by asparagine synthase (glutamine-hydrolysing): 139949047.
L-Glutamate => L-Glutamine. ATP + L-Glutamate + Ammonia <=> ADP + Orthophosphate + L-Glutamine (R00253, EC 6.3.1.2). Catalysed by glutamine synthetase: 139948304.
L-Threonine <=> Glycine. L-Threonine <=> Glycine + Acetaldehyde (R00751, EC 4.1.2.48). Catalysed by threonine aldolase: 139943982.
L-Serine => Pyruvate. L-Serine <=> Pyruvate + Ammonia (R00220, EC 4.3.1.17, 4.3.1.19). Catalysed by threonine dehydratase: 139946003; L-serine/L-threonine ammonia-lyase: 139939073.
2-Oxoglutarate <=> L-Glutamate. L-Alanine + 2-Oxoglutarate <=> Pyruvate + L-Glutamate (R00258, EC 2.6.1.2). Catalysed by alanine transaminase: 139934907.
O-Phospho-L-serine => L-Cysteine. O-Phospho-L-serine + Hydrogen sulfide <=> L-Cysteine + Orthophosphate (R07274, EC 2.5.1.47). Catalysed by cysteine synthase: 139935481.
L-Leucine <=> 4-Methyl-2-oxopentanoate. L-Leucine + 2-Oxoglutarate <=> 4-Methyl-2-oxopentanoate + L-Glutamate (R01090, EC 2.6.1.42). Catalysed by branched-chain amino acid aminotransferase: 139953967.

Other genes on the map:
139947381: glutamate synthase (NADH) [K00264; EC 1.4.1.14]

This pathway is Biosynthesis of amino acids - Asterias amurensis (Northern Pacific seastar).
KEGG pathway aamu01230
Class: Pathway map

This map presents a modular architecture of the biosynthesis pathways of twenty amino acids, which may be viewed as consisting of the core part and its extensions. The core part is the KEGG module for conversion of three-carbon compounds from glyceraldehyde-3P to pyruvate, together with the pathways around serine and glycine. This KEGG module is the most conserved one in the KEGG MODULE database and is found in almost all the completely sequenced genomes. The extensions are the pathways containing the reaction modules RM001, RM033, RM032, and RM002 for biosynthesis of branched-chain amino acids (left) and basic amino acids (bottom), and the pathways for biosynthesis of histidine and aromatic amino acids (top right). It is interesting to note that the so-called essential amino acids that cannot be synthesized in human and other organisms generally appear in these extensions. Furthermore, the bottom extension of basic amino acids appears to be most divergent containing multiple pathways for lysine biosynthesis and multiple gene sets for arginine biosynthesis.

Modules complete in this genome:
Serine biosynthesis, glycerate-3P => serine (M00020)
Urea cycle (M00029)
Cysteine biosynthesis, homocysteine + serine => cysteine (M00338)
Citrate cycle, first carbon oxidation, oxaloacetate => 2-oxoglutarate (M00010)
Glycolysis, core module involving three-carbon compounds (M00002)
PRPP biosynthesis, ribose-5P => PRPP (M00005)
Pentose phosphate pathway, non-oxidative phase, fructose-6P => ribose-5P (M00007)
Proline biosynthesis, glutamate => proline (M00015)
Arginine biosynthesis, ornithine => arginine (M00844)
